Path2Models BMID000000140953: Nitrotoluene degradation
Organism: Ralstonia solanacearum CFBP2957
4 reactions and 3 genes.
The model assigns no subsystems; reactions are grouped by the KEGG pathway of their KEGG reaction, so a group may be only a fragment of its pathway. Arrows are two-way because the pipeline did not curate directions.

reaction | equation | compartment | EC | gene rule | PMID
MNXR17778_i: R08034 | 2,4-Diamino-6-nitrotoluene <=> 2,4-Diamino-6-hydroxylaminotoluene | intracellular | 1.12.7.2, 1.12.99.6, 1.2.7.1, 1.2.7.4, 1.2.99.2, 2.1.1.245 | RCFBP_11878 or RCFBP_11880 | -
MNXR17785_i: R08042 | H2O + 2-hydroxylamino-4,6-dinitrotoluene + 2 NAD(+) <=> 2 H(+) + 2 NADH(2-) + 2,4,6-trinitrotoluene | intracellular | 1.-.-.- | RCFBP_20231 | -
MNXR17762_i: R08017 | 2 H(+) + 2 NADH(2-) + 2,4,6-trinitrotoluene <=> 4-hydroxylamino-2,6-dinitrotoluene + H2O + 2 NAD(+) | intracellular | 1.-.-.- | RCFBP_20231 | -
MNXR8970_i: R08014 | 2 H(+) + 2,4,6-trinitrotoluene + 2 NADPH <=> 4-hydroxylamino-2,6-dinitrotoluene + H2O + 2 NADP(+) | intracellular | 1.-.-.-, 1.7.1.- | RCFBP_20231 | -